Model Exported from COBRA Toolbox (emilpaulitz/PCM): Sulfur metabolism
Organism: an organism or community that the file does not name
7 reactions and 5 genes.

1. O3-acetyl-L-serine:hydrogen-sulfide 2-amino-2-carboxyethyltransferase;, EC 2.5.1.47
   Hydrosulfide + O-Acetyl-L-serine -> Acetate + Cysteine  (chloroplast)
   Genes: ATAre_2_2G42570

2. sulfite:oxygen oxidoreductase, EC 1.8.3.1
   H2O, water + O2, oxygen + Sulfite -> Hydrogen peroxide + Sulfate  (chloroplast)
   Note: Imported from aragem model, gpr from Uniprot

3. 3'-phospho-5'-adenylyl sulfate 3'-phosphohydrolase, EC 3.1.3.7
   H2O, water + 3'-Phosphoadenylyl sulfate -> Orthophosphate + 4 H+, proton + Adenosine 5-phosphosulfate  (chloroplast)
   Note: Imported from aragem model, gpr from Uniprot

4. ATP:adenylylsulfate 3'-phosphotransferase, EC 2.7.1.25
   Adenosine 5-triphosphate + 3 H+, proton + Adenosine 5-phosphosulfate -> Adenosine 5-diphosphate + 3'-Phosphoadenylyl sulfate  (chloroplast)
   Genes: At2g14750 or At4g39940 or At5g67520
   Note: Imported from aragem model, gpr from Uniprot

5. O4-succinyl-L-homoserine:hydrogen sulfide S-(3-amino-3-carboxypropyl)transferase;, EC 2.5.1.48
   H+, proton + Hydrosulfide + O-Succinyl-L-homoserine -> Homocysteine + Succinate  (chloroplast)
   Note: Imported from aragem model, gpr from Uniprot

6. succinyl-CoA:L-homoserine O-succinyltransferase, EC 2.3.1.46
   H+, proton + Homoserine + Succinyl-CoA <-> CoA + O-Succinyl-L-homoserine  (chloroplast)

7. adenylylsulfate sulfohydrolase, EC 3.6.2.1
   H2O, water + Adenosine 5-phosphosulfate -> Adenosine 5-monophosphate + Sulfate + 2 H+, proton  (chloroplast)
   Genes: At3g56490
   Note: Imported from aragem model, gpr from Uniprot

Genes: ATAre_2_2G42570, At2g14750, At4g39940, At5g67520, At3g56490